Streptococcus salivarius JIM8777 (Bhagyasri20/ScRNA_seq): genome-scale metabolic model of Streptococcus salivarius JIM8777
File Streptococcus_salivarius_JIM8777_AGORA2_fixed.xml in the GitHub repository Bhagyasri20/ScRNA_seq.

The model has 1161 reactions, 1006 metabolites and 649 genes. Metabolites by compartment: cytosol 870, extracellular 136.
The model file names no subsystems; reactions are grouped by the subsystem or pathway that their identifiers have in BiGG, VMH, KEGG or MetaCyc, so a group may be only a fragment of its pathway.

Subsystems (reactions, genes):
- Exchange and demand reactions: 142, 0
- Glycerophospholipid metabolism: 116, 13
- Transport, extracellular: 85, 40
- Cofactor and Prosthetic Group Biosynthesis: 73, 38
- Nucleotide Salvage Pathway: 66, 34
- Transport: 65, 76
- Fatty acid synthesis: 61, 3
- Cell wall biosynthesis: 39, 11
- Alternate Carbon Metabolism: 38, 40
- Cell Envelope Biosynthesis: 38, 22
- Arginine and proline metabolism: 24, 20
- Glycolysis / Gluconeogenesis: 22, 27
- Valine, leucine, and isoleucine metabolism: 19, 12
- Tyrosine, Tryptophan, and Phenylalanine Metabolism: 19, 25
- Purine and Pyrimidine Biosynthesis: 18, 22
- Nucleotide interconversion: 17, 7
- Folate Metabolism: 16, 17
- Peptide metabolism: 15, 2
- Histidine metabolism: 13, 14
- Pyrimidine synthesis: 12, 2
- Methionine and cysteine metabolism: 11, 15
- Methionine Metabolism: 10, 10
- Pentose phosphate pathway: 10, 10
- Pyruvate metabolism: 10, 14
- Exchange/demand reaction: 10, 110
- Alanine and Aspartate Metabolism: 8, 8
- Lysine metabolism: 8, 6
- Reactions with no subsystem: 7, 6
- Starch and sucrose metabolism: 6, 2
- Pyrimidine catabolism: 6, 5
- Oxidative Phosphorylation: 6, 3
- Fructose and mannose metabolism: 5, 5
- Citric Acid Cycle: 5, 4
- NAD Metabolism: 5, 5
- COA SYNTHESIS: 5, 5
- Threonine and Lysine Metabolism: 5, 5
- Drug metabolism: 5, 3
- Propanoate metabolism: 4, 4
- Tryptophan metabolism: 4, 2
- Glycine and Serine Metabolism: 4, 4
- Squalene and cholesterol synthesis: 4, 5
- Cysteine Metabolism: 4, 4
- Pentose and glucuronate interconversions: 4, 4
- Energy Production and Conversion: 4, 6
- Terpenoid backbone biosynthesis: 4, 1
- Peptidoglycan Metabolism: 4, 3
- Butanoate metabolism: 4, 10
- TETRAHYDROBIOPTERIN METABOLISM: 3, 1
- Folate biosynthesis: 3, 3
- Aminosugar metabolism: 3, 3
- Amino Acid Metabolism: 3, 4
- Membrane Lipid Metabolism: 3, 3
- Nucleotide Metabolism: 3, 5
- Galactose metabolism: 3, 3
- Glycine, serine, alanine, and threonine metabolism: 3, 3
- Ubiquinone and other terpenoid-quinone biosynthesis: 3, 0
- Aminosugars metabolism: 2, 3
- Glutathione metabolism: 2, 2
- Phenylalanine metabolism: 2, 5
- Purine synthesis: 2, 2
- Valine, leucine and isoleucine degradation: 2, 0
- Teichoic acid biosynthesis: 2, 1
- Amino acids and related molecules: 2, 2
- Phenylalanine, tyrosine and tryptophan biosynthesis: 2, 3
- UREA CYCLE: 2, 8
- Respiration: 2, 9
- Biotin metabolism: 2, 3
- Cholesterol metabolism: 2, 2
- Glutamate metabolism: 2, 2
- Thiamine metabolism: 2, 2
- Sulfur metabolism: 2, 3
- Methylglyoxal Metabolism: 2, 2
- Inositol phosphate metabolism: 2, 1
- Tyrosine metabolism: 1, 3
- Murein Recycling: 1, 0
- VITAMIN A METABOLISM: 1, 3
- CoA Catabolism: 1, 1
- Bile acid synthesis: 1, 3
- Pyrimidine metabolism: 1, 1
- Fatty Acid Degradation: 1, 1
- Lipids: 1, 1
- PEP-dependent transporter: 1, 2
- One carbon pool by folate: 1, 1
- Gluconeogenesis: 1, 2
- Raffinose Metabolism: 1, 2
- Benzoate degradation: 1, 1
- Heme synthesis: 1, 1
- Porphyrin and chlorophyll metabolism: 1, 1
- N-Glycan biosynthesis: 1, 1
- Peptidoglycan biosynthesis: 1, 1
- Alternate Carbon and Nitrogen source, Dipeptide Metabolism: 1, 2
- Nitrogen metabolism: 1, 2
- Lipopolysaccharide Biosynthesis / Recycling: 1, 1
- Nucleotides and nucleic acids: 1, 1
- Purine metabolism: 1, 1
- Anaplerotic Reactions: 1, 1
- CoA Biosynthesis: 1, 1
- ROS Detoxification: 1, 1
- Cofactor and Prosthetic Group Metabolism: 1, 1
- Nicotinate and nicotinamide metabolism: 1, 1
- Glyoxylate Metabolism: 1, 2
- Purine catabolism: 1, 2
- Alternate Carbon and Nitrogen source, Amines and Polyamines Metabolism: 1, 0
- Vitamin B2 metabolism: 1, 1
- LIPOATE METABOLISM: 1, 1
- Lipopolysaccharide biosynthesis: 1, 1
- Carbohydrate Metabolism: 1, 1
- Other Amino Acid Metabolism: 1, 3
- Starch metabolism: 1, 0
- N-glycan metabolism: 1, 0
- Carbon fixation in photosynthetic organisms: 1, 1
- Cofactor biosynthesis: Thiamine (B1): 1, 1
- N-Glycan Degradation: 1, 0

Biomass reaction Biomass0: 0.0079397 10-Formyltetrahydrofolate + 0.0079397 2-Demethylmenaquinone 8 + 0.0079397 5-Methyltetrahydrofolate + 0.0079397 Acyl carrier protein + 0.0018061 Peptidoglycan polymer (n subunits) + 0.0079397 Adenosylcobalamin + 0.0018061 Anteisoheptadecanoyllipoteichoic acid (n=24), linked, unsubstituted + 0.0018061 Anteisoheptadecanoyllipoteichoic acid (n=24), linked,-N-acetyl-D-glucosamine + 0.0018061 Anteisoheptadecanoyllipoteichoic acid (n=24), linked,-D-alanine substituted + 0.0018061 Anteisoheptadecanoyllipoteichoic acid (n=24), linked, glucose substituted + 0.26756 L-alanine + 0.0079397 S-Adenosyl-L-methionine + 0.1934 L-arginine + 0.14833 L-asparagine + 0.14833 L-aspartate + 41.2914 ATP-energy + 0.0079397 Calcium(2+) + 0.0079397 Chloride + 0.0085871 Cardiolipin (tetraoctadecanoyl, n-C18:0) + 0.0085871 Cardiolipin (14-methyl-hexadecanoyl, anteiso-C17) + 0.0085871 Cardiolipin (15-methyl-hexadecanoyl, iso-C17) + 0.0079397 Coenzyme A + 0.0079397 Co2+ + 0.026124 CTP + 0.0079397 Cu2+ + 0.056954 L-cysteine + 0.016107 DATP + 0.010769 DCTP + 0.010769 DGTP + DNA replication + 0.016107 DTTP + 0.0079397 Flavin adenine dinucleotide oxidized + 0.0079397 Fe2+ + 0.0079397 Fe3+ + 0.26101 L-glutamine + 0.26101 L-glutamate + 0.40933 Glycine + 0.0018061 Glycerol teichoic acid (n=45), linked, unsubstituted + 0.0018061 Glycerol teichoic acid (n=45), linked,-D-ala substituted + 0.0018061 Glycerol teichoic acid (n=45), linked, glucose substituted + 0.0079397 Reduced glutathione + 0.042403 GTP + 41.257 Proton + 0.081948 L-histidine + 0.0018061 Isoheptadecanoyllipoteichoic acid (n=24), linked, unsubstituted + 0.0018061 Isoheptadecanoyllipoteichoic acid (n=24), linked,-N-acetyl-D-glucosamine + 0.0018061 Isoheptadecanoyllipoteichoic acid (n=24), linked,-D-alanine substituted + 0.0018061 Isoheptadecanoyllipoteichoic acid (n=24), linked, glucose substituted + 0.27043 L-isoleucine + 0.0079397 Potassium + 0.34746 L-leucine + 0.3237 L-lysine + 0.1135 L-methionine + 0.0079397 Magnesium (Mg2+) + 0.0079397 Mn2+ + 0.0079397 Menaquinone 8 + 0.0079397 Nicotinamide adenine dinucleotide + 0.0079397 Nicotinamide adenine dinucleotide phosphate + 0.0085871 Phosphatidylethanolamine (dioctadecanoyl, n-C18:0) + 0.0085871 Phosphatidylethanolamine (14-methyl-hexadecanoyl, anteiso-C17) + 0.0085871 Phosphatidylethanolamine (15-methyl-hexadecanoyl, iso-C17) + 0.0085871 Phosphatidylglycerol (dioctadecanoyl, n-C18:0) + 0.0085871 Phosphatidylglycerol (14-methyl-hexadecanoyl, anteiso-C17) + 0.0085871 Phosphatidylglycerol (15-methyl-hexadecanoyl, iso-C17) + 0.17619 L-phenylalanine + 0.0079397 Protoheme + 0.16103 L-proline + Protein biosynthesis + 0.0079397 Putrescine + 0.0079397 Pyridoxal 5-phosphate + 0.0079397 Ubiquinone-8 + 0.0079397 Riboflavin + RNA transcription + 0.21675 L-serine + 0.0079397 Siroheme + 0.0079397 Sulfate + 0.0079397 Spermidine + 0.0018061 Stearoyllipoteichoic acid (n=24), linked, unsubstituted + 0.0018061 Stearoyllipoteichoic acid (n=24), linked,-N-acetyl-D-glucosamine + 0.0018061 Stearoyllipoteichoic acid (n=24), linked,-D-alanine substituted + 0.0018061 Stearoyllipoteichoic acid (n=24), linked, glucose substituted + 0.0018061 Minor teichoic acid (acetylgalactosamine glucose phosphate, n=30) + 0.0079397 5,6,7,8-Tetrahydrofolate + 0.0079397 Thiamine diphosphate + 0.18684 L-threonine + 0.054496 L-tryptophan + 0.11104 L-tyrosine + 0.0018061 Undecaprenyl diphosphate + 0.028225 UTP + 0.30772 L-valine + 0.0079397 Zinc => 0.0072242 Peptidoglycan polymer (n-1 subunits) + 41.257 ADP + 0.0079397 Apoprotein [Acyl Carrier Protein] + Produced biomass + 0.0079397 Cobinamide + 0.0079397 5,6-Dimethylbenzimidazole + 45.354 Water + 41.2491 Hydrogenphosphate + 0.1849 Diphosphate